A KEGG organism pathway
Organism: Acidovorax carolinensis P3 (Prokaryotes > Bacteria > Betaproteobacteria > Acidovorax)
The steps and any description are KEGG's general ones. This genome's genes are matched to them by orthology.

Reaction sequence 1:
(1) D-Glucose 1-phosphate => dTDP-glucose. dTTP + D-Glucose 1-phosphate <=> Diphosphate + dTDP-glucose (R02328, EC 2.7.7.24). Catalysed by glucose-1-phosphate thymidylyltransferase: CBP35_07760, CBP35_15945.
(2) dTDP-glucose => dTDP-4-oxo-6-deoxy-D-glucose. dTDP-glucose <=> dTDP-4-oxo-6-deoxy-D-glucose + H2O (R06513, EC 4.2.1.46). Catalysed by dTDP-glucose 4,6-dehydratase: CBP35_15955.
(3) dTDP-4-oxo-6-deoxy-D-glucose <=> dTDP-4-dehydro-beta-L-rhamnose (R06514, EC 5.1.3.13). Catalysed by dTDP-4-dehydrorhamnose 3,5-epimerase: CBP35_15940.
(4) dTDP-4-dehydro-beta-L-rhamnose => dTDP-L-rhamnose. dTDP-L-rhamnose + NADP+ <=> dTDP-4-dehydro-beta-L-rhamnose + NADPH + H+ (R02777, EC 1.1.1.133). Catalysed by dTDP-4-dehydrorhamnose reductase: CBP35_15950.

The pathway described above: Polyketide sugar unit biosynthesis - Acidovorax carolinensis P3
KEGG pathway acis00523
Class: Metabolism > Metabolism of terpenoids and polyketides

Modules complete in this genome:
  dTDP-L-Rha biosynthesis, Glc-1P => dTDP-L-Rha (M00793)
